Carbon metabolism - Sorex fumeus (smoky shrew)
KEGG pathway sfum01200
Organism: Sorex fumeus (smoky shrew) (Eukaryotes > Animals > Mammals > Eulipotyphla)
Genes are placed on KEGG's reference pathway by orthology. The organism may not use every step.
Class: Pathway map

Pentose phosphate pathway (Pentose phosphate cycle) (module M00004, complete in this genome)
1. beta-D-Glucose 6-phosphate => D-Glucono-1,5-lactone 6-phosphate. beta-D-Glucose 6-phosphate + NADP+ <=> D-Glucono-1,5-lactone 6-phosphate + NADPH + H+ (R02736, EC 1.1.1.363, 1.1.1.49). Catalysed by glucose-6-phosphate 1-dehydrogenase: G6PD (130017944); hexose-6-phosphate dehydrogenase: H6PD (130020362). Alternatively: beta-D-Glucose 6-phosphate + NAD+ <=> D-Glucono-1,5-lactone 6-phosphate + NADH + H+ (R10907, EC 1.1.1.363). Catalysed by glucose-6-phosphate 1-dehydrogenase: G6PD.
2. D-Glucono-1,5-lactone 6-phosphate => 6-Phospho-D-gluconate. D-Glucono-1,5-lactone 6-phosphate + H2O <=> 6-Phospho-D-gluconate (R02035, EC 3.1.1.31). Catalysed by 6-phosphogluconolactonase: PGLS (130028956); hexose-6-phosphate dehydrogenase: H6PD.
3. 6-Phospho-D-gluconate => D-Ribulose 5-phosphate. 6-Phospho-D-gluconate + NADP+ <=> D-Ribulose 5-phosphate + CO2 + NADPH + H+ (R01528, EC 1.1.1.44). Catalysed by 6-phosphogluconate dehydrogenase: PGD (130020365). Alternatively: 6-Phospho-D-gluconate + NAD+ <=> D-Ribulose 5-phosphate + CO2 + NADH + H+ (R10221, EC 1.1.1.343). Catalysed by 6-phosphogluconate dehydrogenase: PGD.
4. D-Ribulose 5-phosphate <=> D-Xylulose 5-phosphate (R01529, EC 5.1.3.1). Catalysed by ribulose-phosphate 3-epimerase: RPE (130020903).
5. From the product of step 3: D-Ribulose 5-phosphate <=> D-Ribose 5-phosphate. D-Ribose 5-phosphate <=> D-Ribulose 5-phosphate (R01056, EC 5.3.1.6). Catalysed by ribose 5-phosphate isomerase A: RPIA (130026073).
6. D-Ribose 5-phosphate + D-Xylulose 5-phosphate <=> Sedoheptulose 7-phosphate + D-Glyceraldehyde 3-phosphate. Sedoheptulose 7-phosphate + D-Glyceraldehyde 3-phosphate <=> D-Ribose 5-phosphate + D-Xylulose 5-phosphate (R01641, EC 2.2.1.1). Catalysed by transketolase: TKTL1 (130017954), TKTL2 (130028183), TKT (130037358).
7. Sedoheptulose 7-phosphate + D-Glyceraldehyde 3-phosphate <=> D-Erythrose 4-phosphate + D-Fructose 6-phosphate (R08575, EC 2.2.1.2). Catalysed by transaldolase: TALDO1 (130039901).
8. D-Erythrose 4-phosphate + D-Xylulose 5-phosphate <=> D-Fructose 6-phosphate + D-Glyceraldehyde 3-phosphate. D-Fructose 6-phosphate + D-Glyceraldehyde 3-phosphate <=> D-Erythrose 4-phosphate + D-Xylulose 5-phosphate (R01067, EC 2.2.1.1). Catalysed by transketolase: TKTL1, TKTL2, TKT.
9. D-Fructose 6-phosphate <=> alpha-D-Glucose 6-phosphate. alpha-D-Glucose 6-phosphate <=> D-Fructose 6-phosphate (R13199, EC 5.3.1.9). Catalysed by glucose-6-phosphate isomerase: GPI (130043806).
10. alpha-D-Glucose 6-phosphate <=> beta-D-Glucose 6-phosphate (R02739, EC 5.3.1.9). Catalysed by glucose-6-phosphate isomerase: GPI.

Glycolysis (Embden-Meyerhof pathway), glucose => pyruvate (module M00001, complete in this genome)
1. alpha-D-Glucose => alpha-D-Glucose 6-phosphate. ATP + alpha-D-Glucose <=> ADP + alpha-D-Glucose 6-phosphate (R01786, EC 2.7.1.1, 2.7.1.2). Catalysed by hexokinase: HK3 (130022296), HK1 (130022656), HKDC1 (130022700), HK2 (130024121); glucokinase: GCK (130022687). Alternatively: alpha-D-Glucose + ADP <=> alpha-D-Glucose 6-phosphate + AMP (R09085, EC 2.7.1.147). Catalysed by ADP-dependent glucokinase: ADPGK (130036816).
2. alpha-D-Glucose 6-phosphate <=> D-Fructose 6-phosphate. Reaction R13199 (GPI), as in step 9 of module M00004.
3. D-Fructose 6-phosphate => D-Fructose 1,6-bisphosphate. ATP + D-Fructose 6-phosphate <=> ADP + D-Fructose 1,6-bisphosphate (R00756, EC 2.7.1.11). Catalysed by 6-phosphofructokinase 1: PFKP (130023945), 130027166, PFKL (130028527).
4. D-Fructose 1,6-bisphosphate <=> Glycerone phosphate + D-Glyceraldehyde 3-phosphate (R01068, EC 4.1.2.13). Catalysed by fructose-bisphosphate aldolase, class I: ALDOB (130026485), ALDOC (130035438), ALDOA (130045985).
5. Glycerone phosphate <=> D-Glyceraldehyde 3-phosphate. D-Glyceraldehyde 3-phosphate <=> Glycerone phosphate (R01015, EC 5.3.1.1). Catalysed by triosephosphate isomerase (TIM): TPI1 (130016162).
6. D-Glyceraldehyde 3-phosphate <=> 3-Phospho-D-glyceroyl phosphate. D-Glyceraldehyde 3-phosphate + Orthophosphate + NAD+ <=> 3-Phospho-D-glyceroyl phosphate + NADH + H+ (R01061, EC 1.2.1.12). Catalysed by glyceraldehyde 3-phosphate dehydrogenase (phosphorylating): GAPDH (130016184), 130043157.
7. 3-Phospho-D-glyceroyl phosphate <=> 3-Phospho-D-glycerate. ATP + 3-Phospho-D-glycerate <=> ADP + 3-Phospho-D-glyceroyl phosphate (R01512, EC 2.7.2.3). Catalysed by phosphoglycerate kinase: PGK1 (130032555), 130038818, 130038837.
8. 3-Phospho-D-glycerate <=> 2-Phospho-D-glycerate. 2-Phospho-D-glycerate <=> 3-Phospho-D-glycerate (R01518, EC 5.4.2.11). Catalysed by 2,3-bisphosphoglycerate-dependent phosphoglycerate mutase: PGAM2 (130022574), PGAM1 (130029518).
9. 2-Phospho-D-glycerate <=> Phosphoenolpyruvate. 2-Phospho-D-glycerate <=> Phosphoenolpyruvate + H2O (R00658, EC 4.2.1.11). Catalysed by enolase 1/2/3: ENO2 (130016160), ENO3 (130024303), ENO1 (130033468); enolase 4: ENO4 (130029441).
10. Phosphoenolpyruvate => Pyruvate. ATP + Pyruvate <=> ADP + Phosphoenolpyruvate (R00200, EC 2.7.1.40). Catalysed by pyruvate kinase: PKM (130036837); pyruvate kinase isozymes R/L: PKLR (130032041).

Citrate cycle (TCA cycle, Krebs cycle) (module M00009, complete in this genome)
1. Acetyl-CoA + Oxaloacetate <=> Citrate. Citrate + CoA <=> Acetyl-CoA + H2O + Oxaloacetate (R00351, EC 2.3.3.1). Catalysed by citrate synthase: CS (130029240).
2. Citrate => Isocitrate. Citrate <=> cis-Aconitate + H2O (R01325, EC 4.2.1.3). Catalysed by aconitate hydratase: ACO1 (130026306), ACO2 (130044887). Then: Isocitrate <=> cis-Aconitate + H2O (R01900, EC 4.2.1.3). Catalysed by aconitate hydratase: ACO1, ACO2. Alternatively: Citrate <=> Isocitrate (R01324, EC 4.2.1.3). Catalysed by aconitate hydratase: ACO1, ACO2.
3. Isocitrate => 2-Oxoglutarate. Isocitrate + NADP+ <=> Oxalosuccinate + NADPH + H+ (R01899, EC 1.1.1.42). Catalysed by isocitrate dehydrogenase: IDH1 (130020955), IDH2 (130023456). Then: Oxalosuccinate <=> 2-Oxoglutarate + CO2 (R00268, EC 1.1.1.42). Catalysed by isocitrate dehydrogenase: IDH1, IDH2. Alternatively: Isocitrate + NADP+ <=> 2-Oxoglutarate + CO2 + NADPH + H+ (R00267, EC 1.1.1.42). Catalysed by isocitrate dehydrogenase: IDH1, IDH2. Alternatively: Isocitrate + NAD+ <=> 2-Oxoglutarate + CO2 + NADH + H+ (R00709, EC 1.1.1.41). Catalysed by isocitrate dehydrogenase (NAD+): IDH3G (130017937), IDH3A (130023605), IDH3B (130030195).
4. 2-Oxoglutarate + Enzyme N6-(lipoyl)lysine => [Dihydrolipoyllysine-residue succinyltransferase] S-succinyldihydrolipoyllysine. 2-Oxoglutarate + Thiamin diphosphate <=> 3-Carboxy-1-hydroxypropyl-ThPP + CO2 (R00621, EC 1.2.4.2). Catalysed by 2-oxoglutarate dehydrogenase E1 component: OGDH (130022663), OGDHL (130038556). Then: 3-Carboxy-1-hydroxypropyl-ThPP + Enzyme N6-(lipoyl)lysine <=> [Dihydrolipoyllysine-residue succinyltransferase] S-succinyldihydrolipoyllysine + Thiamin diphosphate (R03316, EC 1.2.4.2). Catalysed by 2-oxoglutarate dehydrogenase E1 component: OGDH, OGDHL. Alternatively: 2-Oxoglutarate + Enzyme N6-(lipoyl)lysine <=> [Dihydrolipoyllysine-residue succinyltransferase] S-succinyldihydrolipoyllysine + CO2 (R01700, EC 1.2.4.2). Catalysed by 2-oxoglutarate dehydrogenase E1 component: OGDH, OGDHL.
5. [Dihydrolipoyllysine-residue succinyltransferase] S-succinyldihydrolipoyllysine => Succinyl-CoA + Enzyme N6-(dihydrolipoyl)lysine. Succinyl-CoA + Enzyme N6-(dihydrolipoyl)lysine <=> CoA + [Dihydrolipoyllysine-residue succinyltransferase] S-succinyldihydrolipoyllysine (R02570, EC 2.3.1.61). Catalysed by 2-oxoglutarate dehydrogenase E2 component (dihydrolipoamide succinyltransferase): DLST (130041389).
6. Enzyme N6-(dihydrolipoyl)lysine => Enzyme N6-(lipoyl)lysine. Enzyme N6-(dihydrolipoyl)lysine + NAD+ <=> Enzyme N6-(lipoyl)lysine + NADH + H+ (R07618, EC 1.8.1.4). Catalysed by dihydrolipoyl dehydrogenase: DLD (130027341).
7. Succinyl-CoA <=> Succinate. GTP + Succinate + CoA <=> GDP + Orthophosphate + Succinyl-CoA (R00432, EC 6.2.1.4). Catalysed by succinyl-CoA synthetase alpha subunit: SUCLG1 (130024729), 130031515, 130041370; succinyl-CoA synthetase beta subunit: SUCLA2 (130019257), SUCLG2 (130034066). Alternatively: ITP + Succinate + CoA <=> IDP + Orthophosphate + Succinyl-CoA (R00727, EC 6.2.1.4). Catalysed by succinyl-CoA synthetase alpha subunit: SUCLG1, 130031515, 130041370; succinyl-CoA synthetase beta subunit: SUCLA2, SUCLG2.
8. Succinate <=> Fumarate. Quinone + Succinate <=> Hydroquinone + Fumarate (R02164, EC 1.3.5.1). Catalysed by succinate dehydrogenase (ubiquinone) flavoprotein subunit: SDHA (130042933); succinate dehydrogenase (ubiquinone) iron-sulfur subunit: SDHB (130031713); succinate dehydrogenase (ubiquinone) cytochrome b560 subunit: SDHC (130045079); succinate dehydrogenase (ubiquinone) membrane anchor subunit: SDHD (130016808).
9. Fumarate <=> (S)-Malate. (S)-Malate <=> Fumarate + H2O (R01082, EC 4.2.1.2). Catalysed by fumarate hydratase, class II: FH (130045118).
10. (S)-Malate <=> Oxaloacetate. (S)-Malate + NAD+ <=> Oxaloacetate + NADH + H+ (R00342, EC 1.1.1.37). Catalysed by malate dehydrogenase: 130026353, 130026355, MDH1 (130035402); malate dehydrogenase: MDH2 (130017518).

Glycine cleavage system (module M00621, complete in this genome)
1. Glycine + Lipoylprotein <=> [Protein]-S8-aminomethyldihydrolipoyllysine + CO2 (R03425, EC 1.4.4.2). Catalysed by glycine cleavage system P protein (glycine dehydrogenase): GLDC (130038729).
2. [Protein]-S8-aminomethyldihydrolipoyllysine + Tetrahydrofolate <=> Dihydrolipoylprotein + 5,10-Methylenetetrahydrofolate + Ammonia (R04125, EC 2.1.2.10). Catalysed by glycine cleavage system T protein (aminomethyltransferase): AMT (130037245).
3. Dihydrolipoylprotein => Lipoylprotein. Dihydrolipoylprotein + NAD+ <=> Lipoylprotein + NADH + H+ (R03815, EC 1.8.1.4). Catalysed by dihydrolipoyl dehydrogenase: DLD.
4. From the substrate of step 2: Glycine + Tetrahydrofolate => Ammonia + 5,10-Methylenetetrahydrofolate. Glycine + Tetrahydrofolate + NAD+ <=> 5,10-Methylenetetrahydrofolate + Ammonia + CO2 + NADH + H+ (R01221, EC 1.4.1.27). Catalysed by glycine cleavage system P protein (glycine dehydrogenase): GLDC; dihydrolipoyl dehydrogenase: DLD; glycine cleavage system T protein (aminomethyltransferase): AMT; glycine cleavage system H protein: 130037685, GCSH (130044075).

Serine biosynthesis, glycerate-3P => serine (module M00020, complete in this genome)
1. 3-Phospho-D-glycerate => 3-Phosphonooxypyruvate. 3-Phospho-D-glycerate + NAD+ <=> 3-Phosphonooxypyruvate + NADH + H+ (R01513, EC 1.1.1.95). Catalysed by D-3-phosphoglycerate dehydrogenase / 2-oxoglutarate reductase: PHGDH (130030401).
2. 3-Phosphonooxypyruvate => O-Phospho-L-serine. O-Phospho-L-serine + 2-Oxoglutarate <=> 3-Phosphonooxypyruvate + L-Glutamate (R04173, EC 2.6.1.52). Catalysed by phosphoserine aminotransferase: PSAT1 (130027987).
3. O-Phospho-L-serine => L-Serine. O-Phospho-L-serine + H2O <=> L-Serine + Orthophosphate (R00582, EC 3.1.3.3). Catalysed by phosphoserine phosphatase: PSPH (130044976).

Propanoyl-CoA metabolism, propanoyl-CoA => succinyl-CoA (module M00741, complete in this genome)
1. Propanoyl-CoA => (S)-Methylmalonyl-CoA. ATP + Propanoyl-CoA + HCO3- <=> ADP + Orthophosphate + (S)-Methylmalonyl-CoA (R01859, EC 6.4.1.3). Catalysed by propionyl-CoA carboxylase alpha subunit: PCCA (130019190); propionyl-CoA carboxylase beta subunit: PCCB (130030359).
2. (S)-Methylmalonyl-CoA => (R)-Methylmalonyl-CoA. (R)-Methylmalonyl-CoA <=> (S)-Methylmalonyl-CoA (R02765, EC 5.1.99.1). Catalysed by methylmalonyl-CoA/ethylmalonyl-CoA epimerase: MCEE (130032932).
3. (R)-Methylmalonyl-CoA <=> Succinyl-CoA (R00833, EC 5.4.99.2). Catalysed by methylmalonyl-CoA mutase: MMUT (130034616).

Reductive pentose phosphate cycle (Calvin cycle) (module M00165, partly present)
1. CO2 + D-Ribulose 1,5-bisphosphate => 3-Phospho-D-glycerate. Reaction R00024. No gene is listed for this step.
2. 3-Phospho-D-glycerate <=> 3-Phospho-D-glyceroyl phosphate. Reaction R01512 (PGK1, 130038818, 130038837), as in step 7 of module M00001.
3. 3-Phospho-D-glyceroyl phosphate <=> D-Glyceraldehyde 3-phosphate. Reaction R01061 (GAPDH, 130043157), as in step 6 of module M00001.
4. D-Glyceraldehyde 3-phosphate <=> Glycerone phosphate. Reaction R01015 (TPI1), as in step 5 of module M00001.
5. D-Glyceraldehyde 3-phosphate + Glycerone phosphate <=> D-Fructose 1,6-bisphosphate. Reaction R01068 (ALDOB, ALDOC, ALDOA), as in step 4 of module M00001.
6. D-Fructose 1,6-bisphosphate => D-Fructose 6-phosphate. D-Fructose 1,6-bisphosphate + H2O <=> D-Fructose 6-phosphate + Orthophosphate (R00762, EC 3.1.3.11). Catalysed by fructose-1,6-bisphosphatase I: FBP1 (130035580).
7. D-Fructose 6-phosphate + D-Glyceraldehyde 3-phosphate <=> D-Erythrose 4-phosphate + D-Xylulose 5-phosphate. Reaction R01067 (TKTL1, TKTL2, TKT), as in step 8 of module M00004.
8. D-Erythrose 4-phosphate + Glycerone phosphate => Sedoheptulose 1,7-bisphosphate. Sedoheptulose 1,7-bisphosphate <=> Glycerone phosphate + D-Erythrose 4-phosphate (R01829, EC 4.1.2.13). Catalysed by fructose-bisphosphate aldolase, class I: ALDOB, ALDOC, ALDOA.
9. From the product of step 7: D-Erythrose 4-phosphate + D-Fructose 6-phosphate <=> Sedoheptulose 7-phosphate + D-Glyceraldehyde 3-phosphate. Reaction R08575 (TALDO1), as in step 7 of module M00004.
10. From the product of step 8: Sedoheptulose 1,7-bisphosphate => Sedoheptulose 7-phosphate. Reaction R01845. No gene is listed for this step.
11. Sedoheptulose 7-phosphate + D-Glyceraldehyde 3-phosphate <=> D-Ribose 5-phosphate + D-Xylulose 5-phosphate. Reaction R01641 (TKTL1, TKTL2, TKT), as in step 6 of module M00004.
12. D-Ribose 5-phosphate <=> D-Ribulose 5-phosphate. Reaction R01056 (RPIA), as in step 5 of module M00004.
13. From the product of step 11: D-Xylulose 5-phosphate <=> D-Ribulose 5-phosphate. Reaction R01529 (RPE), as in step 4 of module M00004.
14. D-Ribulose 5-phosphate => D-Ribulose 1,5-bisphosphate. Reaction R01523. No gene is listed for this step.

Photorespiration (module M00532, partly present)
1. D-Ribulose 1,5-bisphosphate => 2-Phosphoglycolate + 3-Phospho-D-glycerate. Reaction R03140. No gene is listed for this step.
2. 2-Phosphoglycolate => Glycolate. 2-Phosphoglycolate + H2O <=> Glycolate + Orthophosphate (R01334, EC 3.1.3.18). Catalysed by phosphoglycolate phosphatase: PGP (130042963).
3. Glycolate + Oxygen <=> Glyoxylate + Hydrogen peroxide (R00475, EC 1.1.3.15). Catalysed by (S)-2-hydroxy-acid oxidase: HAO1 (130030499), HAO2 (130030915).
4. Hydrogen peroxide => Oxygen. 2 Hydrogen peroxide <=> Oxygen + 2 H2O (R00009, EC 1.11.1.6). Catalysed by catalase: CAT (130043619).
5. From the product of step 3: Glyoxylate + L-Glutamate => 2-Oxoglutarate + Glycine. Glycine + 2-Oxoglutarate <=> Glyoxylate + L-Glutamate (R00372, EC 2.6.1.44). Catalysed by alanine-glyoxylate transaminase / (R)-3-amino-2-methylpropionate-pyruvate transaminase: AGXT2 (130021403); alanine-glyoxylate transaminase / serine-glyoxylate transaminase / serine-pyruvate transaminase: AGXT (130017651).
Alternative to step 5: Glyoxylate => Glycine. L-Alanine + Glyoxylate <=> Pyruvate + Glycine (R00369, EC 2.6.1.44). Catalysed by alanine-glyoxylate transaminase / (R)-3-amino-2-methylpropionate-pyruvate transaminase: AGXT2; alanine-glyoxylate transaminase / serine-glyoxylate transaminase / serine-pyruvate transaminase: AGXT.
6. Glycine => L-Serine. 5,10-Methylenetetrahydrofolate + Glycine + H2O <=> Tetrahydrofolate + L-Serine (R00945, EC 2.1.2.1). Catalysed by glycine hydroxymethyltransferase: SHMT2 (130026898), SHMT1 (130044427).
7. L-Serine + Glyoxylate <=> Hydroxypyruvate + Glycine (R00588, EC 2.6.1.45). Catalysed by alanine-glyoxylate transaminase / serine-glyoxylate transaminase / serine-pyruvate transaminase: AGXT.
8. Hydroxypyruvate => D-Glycerate. Reaction R01388 or R01392. No gene is listed for this step.
9. D-Glycerate => 3-Phospho-D-glycerate. Reaction R01514. No gene is listed for this step.
10. From the product of step 7: Glycine => Ammonia. Reaction R01221 (GLDC, DLD, AMT, 130037685, GCSH), as in step 4 of module M00621.

Malonate semialdehyde pathway, propanoyl-CoA => acetyl-CoA (module M00013, partly present)
1. Propanoyl-CoA => Propenoyl-CoA. Electron-transferring flavoprotein + Propanoyl-CoA <=> Reduced electron-transferring flavoprotein + Propenoyl-CoA (R04432, EC 1.3.8.1). Catalysed by butyryl-CoA dehydrogenase: ACADS (130039129). Alternatively: Propanoyl-CoA + Oxygen <=> Propenoyl-CoA + Hydrogen peroxide (R12356, EC 1.3.3.6). Catalysed by acyl-CoA oxidase: ACOX1 (130024722), ACOX3 (130040778).
2. Propenoyl-CoA => 3-Hydroxypropionyl-CoA. 3-Hydroxypropionyl-CoA <=> Propenoyl-CoA + H2O (R03045, EC 4.2.1.17). Catalysed by enoyl-CoA hydratase: ECHS1 (130015951).
3. 3-Hydroxypropionyl-CoA => 3-Hydroxypropanoate. 3-Hydroxypropanoate + CoA <=> 3-Hydroxypropionyl-CoA + H2O (R03158, EC 3.1.2.4). Catalysed by 3-hydroxyisobutyryl-CoA hydrolase: HIBCH (130021013).
4. 3-Hydroxypropanoate => 3-Oxopropanoate. Reaction R01608. No gene is listed for this step.
5. 3-Oxopropanoate => Acetyl-CoA. 3-Oxopropanoate + CoA + NAD+ <=> Acetyl-CoA + CO2 + NADH + H+ (R00705, EC 1.2.1.18, 1.2.1.27). Catalysed by malonate-semialdehyde dehydrogenase (acetylating) / methylmalonate-semialdehyde dehydrogenase: ALDH6A1 (130041767). Alternatively: 3-Oxopropanoate + CoA + NADP+ <=> Acetyl-CoA + CO2 + NADPH + H+ (R00706, EC 1.2.1.18). Catalysed by malonate-semialdehyde dehydrogenase (acetylating) / methylmalonate-semialdehyde dehydrogenase: ALDH6A1.

C4-dicarboxylic acid cycle, NAD - malic enzyme type (module M00171, partly present)
1. Phosphoenolpyruvate => Oxaloacetate. Reaction R00345. No gene is listed for this step.
2. Oxaloacetate <=> L-Aspartate. L-Aspartate + 2-Oxoglutarate <=> Oxaloacetate + L-Glutamate (R00355, EC 2.6.1.1). Catalysed by aspartate aminotransferase, cytoplasmic: GOT1L1 (130026008), GOT1 (130029856); aspartate aminotransferase, mitochondrial: GOT2 (130043759).
3. L-Aspartate <=> Oxaloacetate. Reaction R00355 (GOT1L1, GOT1, GOT2), as in step 2 of module M00171.
4. Oxaloacetate <=> (S)-Malate. Reaction R00342 (130026353, 130026355, MDH1, MDH2), as in step 10 of module M00009.
5. (S)-Malate <=> Pyruvate. (S)-Malate + NAD+ <=> Pyruvate + CO2 + NADH + H+ (R00214, EC 1.1.1.38). Catalysed by malate dehydrogenase (oxaloacetate-decarboxylating): ME2 (130045256).
6. Pyruvate <=> L-Alanine. L-Alanine + 2-Oxoglutarate <=> Pyruvate + L-Glutamate (R00258, EC 2.6.1.2). Catalysed by alanine transaminase: GPT (130033519), GPT2 (130043752).
7. L-Alanine <=> Pyruvate. Reaction R00258 (GPT, GPT2), as in step 6 of module M00171.
8. Pyruvate => Phosphoenolpyruvate. Reaction R00206. No gene is listed for this step.

Further reactions
Crotonoyl-CoA <=> (S)-3-Hydroxybutanoyl-CoA. (S)-3-Hydroxybutanoyl-CoA <=> Crotonoyl-CoA + H2O (R03026, EC 4.2.1.17). Catalysed by enoyl-CoA hydratase: ECHS1.
Acetoacetyl-CoA <=> Acetyl-CoA. 2 Acetyl-CoA <=> CoA + Acetoacetyl-CoA (R00238, EC 2.3.1.9). Catalysed by acetyl-CoA C-acetyltransferase: ACAT1 (130016889), ACAT2 (130034487), 130034488.
(2S)-Ethylmalonyl-CoA <=> (2R)-Ethylmalonyl-CoA (R09979, EC 5.1.99.1). Catalysed by methylmalonyl-CoA/ethylmalonyl-CoA epimerase: MCEE.
Pyruvate => Oxaloacetate. ATP + Pyruvate + HCO3- <=> ADP + Orthophosphate + Oxaloacetate (R00344, EC 6.4.1.1). Catalysed by pyruvate carboxylase: PC (130039940).
D-Glycerate => 2-Phospho-D-glycerate. D-Glycerate + ATP <=> 2-Phospho-D-glycerate + ADP (R08572, EC 2.7.1.165). Catalysed by glycerate 2-kinase: GLYCTK (130037542).
Acetate => Acetyl-CoA. ATP + Acetate + CoA <=> AMP + Diphosphate + Acetyl-CoA (R00235, EC 6.2.1.1). Catalysed by acetyl-CoA synthetase: ACSS2 (130030459), ACSS1 (130045380).
Glycerone => Glycerone phosphate. ATP + Glycerone <=> ADP + Glycerone phosphate (R01011, EC 2.7.1.29). Catalysed by triose/dihydroxyacetone kinase / FAD-AMP lyase (cyclizing): TKFC (130040027).
(S)-Malate <=> Pyruvate + CO2. (S)-Malate + NADP+ <=> Pyruvate + CO2 + NADPH + H+ (R00216, EC 1.1.1.40). Catalysed by malate dehydrogenase (oxaloacetate-decarboxylating)(NADP+): ME1 (130019385).
D-Ribose 5-phosphate <=> 5-Phospho-alpha-D-ribose 1-diphosphate. ATP + D-Ribose 5-phosphate <=> AMP + 5-Phospho-alpha-D-ribose 1-diphosphate (R01049, EC 2.7.6.1). Catalysed by ribose-phosphate pyrophosphokinase: PRPS1L1 (130027686), PRPS1 (130034091), PRPS2 (130039362).
2-Oxoglutarate <=> L-Glutamate. L-Glutamate + NADP+ + H2O <=> 2-Oxoglutarate + Ammonia + NADPH + H+ (R00248, EC 1.4.1.3). Catalysed by glutamate dehydrogenase (NAD(P)+): GLUD1 (130038592).
Pyruvate => Acetyl-CoA. Pyruvate + CoA + NAD+ <=> Acetyl-CoA + CO2 + NADH + H+ (R00209, EC 1.2.1.104). Catalysed by pyruvate dehydrogenase E1 component subunit alpha: 130026641, PDHA1 (130039372); pyruvate dehydrogenase E1 component subunit beta: PDHB (130037407); dihydrolipoyl dehydrogenase: DLD; pyruvate dehydrogenase E2 component (dihydrolipoyllysine-residue acetyltransferase): DLAT (130016801).
Butanoyl-CoA => Crotonoyl-CoA. Butanoyl-CoA + FAD <=> FADH2 + Crotonoyl-CoA (R01175, EC 1.3.3.6, 1.3.8.1). Catalysed by acyl-CoA oxidase: ACOX1, ACOX3; butyryl-CoA dehydrogenase: ACADS.
2-Oxoglutarate => Succinyl-CoA. 2-Oxoglutarate + CoA + NAD+ <=> Succinyl-CoA + CO2 + NADH + H+ (R08549, EC 1.2.1.105). Catalysed by 2-oxoglutarate dehydrogenase E1 component: OGDH, OGDHL; dihydrolipoyl dehydrogenase: DLD; 2-oxoglutarate dehydrogenase E2 component (dihydrolipoamide succinyltransferase): DLST.
alpha-D-Glucose 6-phosphate <=> beta-D-Fructose 6-phosphate (R02740, EC 5.3.1.9). Catalysed by glucose-6-phosphate isomerase: GPI.
L-Serine => Ammonia + Pyruvate. L-Serine <=> Pyruvate + Ammonia (R00220, EC 4.3.1.17, 4.3.1.19). Catalysed by L-serine/L-threonine ammonia-lyase: SDSL (130016441), SDS (130016512).
Ammonia => Carbamoyl phosphate. 2 ATP + Ammonia + CO2 + H2O <=> 2 ADP + Orthophosphate + Carbamoyl phosphate (R00149, EC 6.3.4.16). Catalysed by carbamoyl-phosphate synthase (ammonia): CPS1 (130021094).
D-Gluconic acid => 6-Phospho-D-gluconate. ATP + D-Gluconic acid <=> ADP + 6-Phospho-D-gluconate (R01737, EC 2.7.1.12). Catalysed by gluconokinase: IDNK (130031263), 130042618.
Formaldehyde => Formate. S-Formylglutathione + H2O <=> Formate + Glutathione (R00527, EC 3.1.2.12). Catalysed by S-formylglutathione hydrolase: ESD (130019282).
Formaldehyde => Formate. S-(Hydroxymethyl)glutathione + NAD+ <=> S-Formylglutathione + NADH + H+ (R06983, EC 1.1.1.284). Catalysed by S-(hydroxymethyl)glutathione dehydrogenase / alcohol dehydrogenase: 130023803, 130026631.
D-Glucono-1,5-lactone => D-Gluconic acid. D-Glucono-1,5-lactone + H2O <=> D-Gluconic acid (R01519, EC 3.1.1.17). Catalysed by gluconolactonase: RGN (130016630), 130042846.

Modules complete in this genome
Serine biosynthesis, glycerate-3P => serine (M00020)
Citrate cycle, first carbon oxidation, oxaloacetate => 2-oxoglutarate (M00010)
Citrate cycle, second carbon oxidation, 2-oxoglutarate => oxaloacetate (M00011)
Glycolysis, core module involving three-carbon compounds (M00002)
Pentose phosphate pathway (Pentose phosphate cycle) (M00004)
PRPP biosynthesis, ribose-5P => PRPP (M00005)
Pentose phosphate pathway, oxidative phase, glucose-6P => ribulose-5P (M00006)
Glycolysis (Embden-Meyerhof pathway), glucose => pyruvate (M00001)
Pentose phosphate pathway, non-oxidative phase, fructose-6P => ribose-5P (M00007)
Citrate cycle (TCA cycle, Krebs cycle) (M00009)
Propanoyl-CoA metabolism, propanoyl-CoA => succinyl-CoA (M00741)
Glycine cleavage system (M00621)
Pyruvate oxidation, pyruvate => acetyl-CoA (M00307)
